# Biosynthesis of secondary metabolites - Bifidobacterium animalis subsp. lactis DSM 10140 (part 1 of 2)
KEGG pathway blt01110
Organism: Bifidobacterium animalis subsp. lactis DSM 10140 (Prokaryotes > Bacteria > Actinomycetota > Bifidobacterium)
Projected from a reference pathway through KEGG orthologs, so not all of it need apply to this organism.
Class: Pathway map

Valine/isoleucine biosynthesis, pyruvate => valine / 2-oxobutanoate => isoleucine (module M00019, complete in this genome)
Step 1: Pyruvate <=> (S)-2-Acetolactate. (S)-2-Acetolactate + CO2 <=> 2 Pyruvate (R00226, EC 2.2.1.6). Catalysed by acetolactate synthase I/II/III large subunit: Balat_0276; acetolactate synthase I/III small subunit: ilvH (Balat_0275).
Step 2: (S)-2-Acetolactate <=> 3-Hydroxy-3-methyl-2-oxobutanoic acid (R05071, EC 1.1.1.86). Catalysed by ketol-acid reductoisomerase: Balat_0148.
Step 3: 3-Hydroxy-3-methyl-2-oxobutanoic acid <=> (R)-2,3-Dihydroxy-3-methylbutanoate. (R)-2,3-Dihydroxy-3-methylbutanoate + NADP+ <=> 3-Hydroxy-3-methyl-2-oxobutanoic acid + NADPH + H+ (R04440, EC 1.1.1.86). Catalysed by ketol-acid reductoisomerase: Balat_0148.
* Alternative to steps 2-3: (S)-2-Acetolactate => (R)-2,3-Dihydroxy-3-methylbutanoate. (R)-2,3-Dihydroxy-3-methylbutanoate + NADP+ <=> (S)-2-Acetolactate + NADPH + H+ (R04439, EC 1.1.1.86). Catalysed by ketol-acid reductoisomerase: Balat_0148.
Step 4: (R)-2,3-Dihydroxy-3-methylbutanoate <=> 3-Methyl-2-oxobutanoic acid. (R)-2,3-Dihydroxy-3-methylbutanoate <=> 3-Methyl-2-oxobutanoic acid + H2O (R04441, EC 4.2.1.9). Catalysed by dihydroxy-acid dehydratase: Balat_0629.
Step 5: 3-Methyl-2-oxobutanoic acid <=> L-Valine. L-Valine + 2-Oxoglutarate <=> 3-Methyl-2-oxobutanoic acid + L-Glutamate (R01214, EC 2.6.1.42). Catalysed by branched-chain amino acid aminotransferase: Balat_0897.
Step 6: New starting compound: 2-Oxobutanoate <=> (S)-2-Aceto-2-hydroxybutanoate. Pyruvate + 2-Oxobutanoate <=> (S)-2-Aceto-2-hydroxybutanoate + CO2 (R08648, EC 2.2.1.6). Catalysed by acetolactate synthase I/II/III large subunit: Balat_0276; acetolactate synthase I/III small subunit: ilvH.
Step 7: (S)-2-Aceto-2-hydroxybutanoate <=> (R)-3-Hydroxy-3-methyl-2-oxopentanoate (R05069, EC 1.1.1.86). Catalysed by ketol-acid reductoisomerase: Balat_0148.
Step 8: (R)-3-Hydroxy-3-methyl-2-oxopentanoate <=> (R)-2,3-Dihydroxy-3-methylpentanoate. (R)-2,3-Dihydroxy-3-methylpentanoate + NADP+ <=> (R)-3-Hydroxy-3-methyl-2-oxopentanoate + NADPH + H+ (R05068, EC 1.1.1.86). Catalysed by ketol-acid reductoisomerase: Balat_0148.
Step 9: (R)-2,3-Dihydroxy-3-methylpentanoate <=> (S)-3-Methyl-2-oxopentanoic acid. (R)-2,3-Dihydroxy-3-methylpentanoate <=> (S)-3-Methyl-2-oxopentanoic acid + H2O (R05070, EC 4.2.1.9). Catalysed by dihydroxy-acid dehydratase: Balat_0629.
Step 10: (S)-3-Methyl-2-oxopentanoic acid <=> L-Isoleucine. L-Isoleucine + 2-Oxoglutarate <=> (S)-3-Methyl-2-oxopentanoic acid + L-Glutamate (R02199, EC 2.6.1.42). Catalysed by branched-chain amino acid aminotransferase: Balat_0897.

Threonine biosynthesis, aspartate => homoserine => threonine (module M00018, complete in this genome)
Step 1: L-Aspartate <=> 4-Phospho-L-aspartate. ATP + L-Aspartate <=> ADP + 4-Phospho-L-aspartate (R00480, EC 2.7.2.4). Catalysed by aspartate kinase: Balat_0213.
Step 2: 4-Phospho-L-aspartate <=> L-Aspartate 4-semialdehyde. L-Aspartate 4-semialdehyde + Orthophosphate + NADP+ <=> 4-Phospho-L-aspartate + NADPH + H+ (R02291, EC 1.2.1.11). Catalysed by aspartate-semialdehyde dehydrogenase: Balat_0215.
Step 3: L-Aspartate 4-semialdehyde <=> L-Homoserine. L-Homoserine + NAD+ <=> L-Aspartate 4-semialdehyde + NADH + H+ (R01773, EC 1.1.1.3). Catalysed by homoserine dehydrogenase: Balat_1415. Alternatively: L-Homoserine + NADP+ <=> L-Aspartate 4-semialdehyde + NADPH + H+ (R01775, EC 1.1.1.3). Catalysed by homoserine dehydrogenase: Balat_1415.
Step 4: L-Homoserine <=> O-Phospho-L-homoserine. ATP + L-Homoserine <=> ADP + O-Phospho-L-homoserine (R01771, EC 2.7.1.39). Catalysed by homoserine kinase: Balat_1414.
Step 5: O-Phospho-L-homoserine <=> L-Threonine. O-Phospho-L-homoserine + H2O <=> L-Threonine + Orthophosphate (R01466, EC 4.2.3.1). Catalysed by threonine synthase: Balat_0738.

Leucine biosynthesis, 2-oxoisovalerate => 2-oxoisocaproate (module M00432, complete in this genome)
Step 1: 3-Methyl-2-oxobutanoic acid + Acetyl-CoA <=> alpha-Isopropylmalate. alpha-Isopropylmalate + CoA <=> Acetyl-CoA + 3-Methyl-2-oxobutanoic acid + H2O (R01213, EC 2.3.3.13). Catalysed by 2-isopropylmalate synthase: Balat_0217.
Step 2: alpha-Isopropylmalate <=> (2R,3S)-3-Isopropylmalate. alpha-Isopropylmalate <=> 2-Isopropylmaleate + H2O (R03968, EC 4.2.1.33). Catalysed by 3-isopropylmalate/(R)-2-methylmalate dehydratase large subunit: Balat_0241; 3-isopropylmalate/(R)-2-methylmalate dehydratase small subunit: Balat_0242. Then: (2R,3S)-3-Isopropylmalate <=> 2-Isopropylmaleate + H2O (R04001, EC 4.2.1.33). Catalysed by 3-isopropylmalate/(R)-2-methylmalate dehydratase large subunit: Balat_0241; 3-isopropylmalate/(R)-2-methylmalate dehydratase small subunit: Balat_0242.
Step 3: (2R,3S)-3-Isopropylmalate => 4-Methyl-2-oxopentanoate. (2R,3S)-3-Isopropylmalate + NAD+ <=> (2S)-2-Isopropyl-3-oxosuccinate + NADH + H+ (R04426, EC 1.1.1.85). Catalysed by 3-isopropylmalate dehydrogenase: Balat_1362. Then: 4-Methyl-2-oxopentanoate + CO2 <=> (2S)-2-Isopropyl-3-oxosuccinate (R01652). Non-enzymatic.

dTDP-L-Rha biosynthesis, Glc-1P => dTDP-L-Rha (module M00793, complete in this genome)
Step 1: D-Glucose 1-phosphate <=> dTDP-glucose. dTTP + D-Glucose 1-phosphate <=> Diphosphate + dTDP-glucose (R02328, EC 2.7.7.24). Catalysed by glucose-1-phosphate thymidylyltransferase: Balat_1376.
Step 2: dTDP-glucose <=> dTDP-4-oxo-6-deoxy-D-glucose. dTDP-glucose <=> dTDP-4-oxo-6-deoxy-D-glucose + H2O (R06513, EC 4.2.1.46). Catalysed by dTDP-glucose 4,6-dehydratase: Balat_1378.
Step 3: dTDP-4-oxo-6-deoxy-D-glucose <=> dTDP-4-dehydro-beta-L-rhamnose (R06514, EC 5.1.3.13). Catalysed by dTDP-4-dehydrorhamnose 3,5-epimerase/reductase: Balat_1377.
Step 4: dTDP-4-dehydro-beta-L-rhamnose <=> dTDP-L-rhamnose. dTDP-L-rhamnose + NADP+ <=> dTDP-4-dehydro-beta-L-rhamnose + NADPH + H+ (R02777, EC 1.1.1.133). Catalysed by dTDP-4-dehydrorhamnose 3,5-epimerase/reductase: Balat_1377.

Histidine biosynthesis, PRPP => histidine (module M00026, partly present)
Step 1: 5-Phospho-alpha-D-ribose 1-diphosphate <=> 1-(5-Phospho-D-ribosyl)-ATP. 1-(5-Phospho-D-ribosyl)-ATP + Diphosphate <=> ATP + 5-Phospho-alpha-D-ribose 1-diphosphate (R01071, EC 2.4.2.17). Catalysed by ATP phosphoribosyltransferase: hisG (Balat_0793).
Step 2: 1-(5-Phospho-D-ribosyl)-ATP <=> Phosphoribosyl-AMP. 1-(5-Phospho-D-ribosyl)-ATP + H2O <=> Phosphoribosyl-AMP + Diphosphate (R04035, EC 3.6.1.31). Catalysed by phosphoribosyl-ATP pyrophosphohydrolase: hisE (Balat_0792).
Step 3: Phosphoribosyl-AMP <=> 5-(5-Phospho-D-ribosylaminoformimino)-1-(5-phosphoribosyl)-imidazole-4-carboxamide. Phosphoribosyl-AMP + H2O <=> 5-(5-Phospho-D-ribosylaminoformimino)-1-(5-phosphoribosyl)-imidazole-4-carboxamide (R04037, EC 3.5.4.19). Catalysed by phosphoribosyl-AMP cyclohydrolase: hisI (Balat_0783).
Step 4: 5-(5-Phospho-D-ribosylaminoformimino)-1-(5-phosphoribosyl)-imidazole-4-carboxamide <=> N-(5'-Phospho-D-1'-ribulosylformimino)-5-amino-1-(5''-phospho-D-ribosyl)-4-imidazolecarboxamide (R04640, EC 5.3.1.16). Catalysed by phosphoribosyl isomerase A: Balat_1220.
Step 5: N-(5'-Phospho-D-1'-ribulosylformimino)-5-amino-1-(5''-phospho-D-ribosyl)-4-imidazolecarboxamide <=> D-erythro-1-(Imidazol-4-yl)glycerol 3-phosphate. N-(5'-Phospho-D-1'-ribulosylformimino)-5-amino-1-(5''-phospho-D-ribosyl)-4-imidazolecarboxamide + L-Glutamine <=> D-erythro-1-(Imidazol-4-yl)glycerol 3-phosphate + 1-(5'-Phosphoribosyl)-5-amino-4-imidazolecarboxamide + L-Glutamate (R04558, EC 4.3.2.10). Catalysed by imidazole glycerol-phosphate synthase subunit HisF: Balat_0782; imidazole glycerol-phosphate synthase subunit HisH: hisH (Balat_1221).
Step 6: D-erythro-1-(Imidazol-4-yl)glycerol 3-phosphate <=> 3-(Imidazol-4-yl)-2-oxopropyl phosphate. D-erythro-1-(Imidazol-4-yl)glycerol 3-phosphate <=> 3-(Imidazol-4-yl)-2-oxopropyl phosphate + H2O (R03457, EC 4.2.1.19). Catalysed by imidazoleglycerol-phosphate dehydratase: Balat_1223.
Step 7: 3-(Imidazol-4-yl)-2-oxopropyl phosphate <=> L-Histidinol phosphate. L-Histidinol phosphate + 2-Oxoglutarate <=> 3-(Imidazol-4-yl)-2-oxopropyl phosphate + L-Glutamate (R03243, EC 2.6.1.9). Catalysed by histidinol-phosphate aminotransferase: Balat_1224.
Step 8: L-Histidinol phosphate <=> L-Histidinol. Reaction R03013. No gene is listed for this step.
Step 9: L-Histidinol <=> L-Histidinal. L-Histidinol + NAD+ <=> L-Histidinal + NADH + H+ (R03012, EC 1.1.1.23). Catalysed by histidinol dehydrogenase: hisD (Balat_1225).
Step 10: L-Histidinal <=> L-Histidine. L-Histidinal + H2O + NAD+ <=> L-Histidine + NADH + H+ (R01163, EC 1.1.1.23). Catalysed by histidinol dehydrogenase: hisD.

C5 isoprenoid biosynthesis, non-mevalonate pathway (module M00096, partly present)
Step 1: D-Glyceraldehyde 3-phosphate + Pyruvate <=> 1-Deoxy-D-xylulose 5-phosphate. Pyruvate + D-Glyceraldehyde 3-phosphate <=> 1-Deoxy-D-xylulose 5-phosphate + CO2 (R05636, EC 2.2.1.7). Catalysed by 1-deoxy-D-xylulose-5-phosphate synthase: Balat_0588.
Step 2: 1-Deoxy-D-xylulose 5-phosphate <=> 2-C-Methyl-D-erythritol 4-phosphate. 2-C-Methyl-D-erythritol 4-phosphate + NADP+ <=> 1-Deoxy-D-xylulose 5-phosphate + NADPH + H+ (R05688, EC 1.1.1.267). Catalysed by 1-deoxy-D-xylulose-5-phosphate reductoisomerase: Balat_1250.
Step 3: 2-C-Methyl-D-erythritol 4-phosphate <=> 4-(Cytidine 5'-diphospho)-2-C-methyl-D-erythritol. 2-C-Methyl-D-erythritol 4-phosphate + CTP <=> 4-(Cytidine 5'-diphospho)-2-C-methyl-D-erythritol + Diphosphate (R05633, EC 2.7.7.60). Catalysed by 2-C-methyl-D-erythritol 4-phosphate cytidylyltransferase: Balat_0333.
Step 4: 4-(Cytidine 5'-diphospho)-2-C-methyl-D-erythritol <=> 2-Phospho-4-(cytidine 5'-diphospho)-2-C-methyl-D-erythritol. 4-(Cytidine 5'-diphospho)-2-C-methyl-D-erythritol + ATP <=> 2-Phospho-4-(cytidine 5'-diphospho)-2-C-methyl-D-erythritol + ADP (R05634, EC 2.7.1.148). Catalysed by 4-diphosphocytidyl-2-C-methyl-D-erythritol kinase: Balat_1617.
Step 5: 2-Phospho-4-(cytidine 5'-diphospho)-2-C-methyl-D-erythritol <=> 2-C-Methyl-D-erythritol 2,4-cyclodiphosphate. 2-Phospho-4-(cytidine 5'-diphospho)-2-C-methyl-D-erythritol <=> 2-C-Methyl-D-erythritol 2,4-cyclodiphosphate + CMP (R05637, EC 4.6.1.12). Catalysed by 2-C-methyl-D-erythritol 2,4-cyclodiphosphate synthase: Balat_0993.
Step 6: 2-C-Methyl-D-erythritol 2,4-cyclodiphosphate <=> 1-Hydroxy-2-methyl-2-butenyl 4-diphosphate. 2-C-Methyl-D-erythritol 2,4-cyclodiphosphate + 2 Reduced ferredoxin <=> 1-Hydroxy-2-methyl-2-butenyl 4-diphosphate + H2O + 2 Oxidized ferredoxin (R08689, EC 1.17.7.1). Catalysed by (E)-4-hydroxy-3-methylbut-2-enyl-diphosphate synthase: ispG (Balat_1249). Alternatively: 1-Hydroxy-2-methyl-2-butenyl 4-diphosphate + H2O + Oxidized flavodoxin <=> 2-C-Methyl-D-erythritol 2,4-cyclodiphosphate + Reduced flavodoxin (R10859, EC 1.17.7.3). Catalysed by (E)-4-hydroxy-3-methylbut-2-enyl-diphosphate synthase: ispG.
Step 7: 1-Hydroxy-2-methyl-2-butenyl 4-diphosphate <=> Isopentenyl diphosphate. 1-Hydroxy-2-methyl-2-butenyl 4-diphosphate + 2 Reduced ferredoxin + 2 H+ <=> Isopentenyl diphosphate + 2 Oxidized ferredoxin + H2O (R05884, EC 1.17.7.4). Catalysed by 4-hydroxy-3-methylbut-2-en-1-yl diphosphate reductase: Balat_1164.
Step 8: Isopentenyl diphosphate <=> Dimethylallyl diphosphate. Reaction R01123. No gene is listed for this step.

Lysine biosynthesis, DAP aminotransferase pathway, aspartate => lysine (module M00527, partly present)
Step 1: L-Aspartate <=> 4-Phospho-L-aspartate. Reaction R00480 (Balat_0213), as in step 1 of module M00018.
Step 2: 4-Phospho-L-aspartate <=> L-Aspartate 4-semialdehyde. Reaction R02291 (Balat_0215), as in step 2 of module M00018.
Step 3: L-Aspartate 4-semialdehyde <=> (2S,4S)-4-Hydroxy-2,3,4,5-tetrahydrodipicolinate. L-Aspartate 4-semialdehyde + Pyruvate <=> (2S,4S)-4-Hydroxy-2,3,4,5-tetrahydrodipicolinate + H2O (R10147, EC 4.3.3.7). Catalysed by 4-hydroxy-tetrahydrodipicolinate synthase: Balat_1329.
Step 4: (2S,4S)-4-Hydroxy-2,3,4,5-tetrahydrodipicolinate <=> 2,3,4,5-Tetrahydrodipicolinate. 2,3,4,5-Tetrahydrodipicolinate + NAD+ + H2O <=> (2S,4S)-4-Hydroxy-2,3,4,5-tetrahydrodipicolinate + NADH + H+ (R04198, EC 1.17.1.8). Catalysed by 4-hydroxy-tetrahydrodipicolinate reductase: Balat_1330. Alternatively: 2,3,4,5-Tetrahydrodipicolinate + NADP+ + H2O <=> (2S,4S)-4-Hydroxy-2,3,4,5-tetrahydrodipicolinate + NADPH + H+ (R04199, EC 1.17.1.8). Catalysed by 4-hydroxy-tetrahydrodipicolinate reductase: Balat_1330.
Step 5: 2,3,4,5-Tetrahydrodipicolinate <=> LL-2,6-Diaminoheptanedioate. Reaction R07613. No gene is listed for this step.
Step 6: LL-2,6-Diaminoheptanedioate <=> meso-2,6-Diaminoheptanedioate (R02735, EC 5.1.1.7). Catalysed by diaminopimelate epimerase: Balat_1262.
Step 7: meso-2,6-Diaminoheptanedioate <=> L-Lysine. meso-2,6-Diaminoheptanedioate <=> L-Lysine + CO2 (R00451, EC 4.1.1.20). Catalysed by diaminopimelate decarboxylase: Balat_1416.

Shikimate pathway, phosphoenolpyruvate + erythrose-4P => chorismate (module M00022, partly present)
Step 1: Phosphoenolpyruvate + D-Erythrose 4-phosphate <=> 2-Dehydro-3-deoxy-D-arabino-heptonate 7-phosphate. Phosphoenolpyruvate + D-Erythrose 4-phosphate + H2O <=> 2-Dehydro-3-deoxy-D-arabino-heptonate 7-phosphate + Orthophosphate (R01826, EC 2.5.1.54). Catalysed by 3-deoxy-7-phosphoheptulonate synthase: Balat_0337, Balat_0339.
Step 2: 2-Dehydro-3-deoxy-D-arabino-heptonate 7-phosphate <=> 3-Dehydroquinate. 2-Dehydro-3-deoxy-D-arabino-heptonate 7-phosphate <=> 3-Dehydroquinate + Orthophosphate (R03083, EC 4.2.3.4). Catalysed by shikimate kinase / 3-dehydroquinate synthase: aroB (Balat_0934).
Step 3: 3-Dehydroquinate <=> 3-Dehydroshikimate. 3-Dehydroquinate <=> 3-Dehydroshikimate + H2O (R03084, EC 4.2.1.10). Catalysed by 3-dehydroquinate dehydratase II: Balat_0933.
Step 4: 3-Dehydroshikimate <=> Shikimate. Reaction R02413. No gene is listed for this step.
Step 5: Shikimate <=> Shikimate 3-phosphate. ATP + Shikimate <=> ADP + Shikimate 3-phosphate (R02412, EC 2.7.1.71). Catalysed by shikimate kinase / 3-dehydroquinate synthase: aroB.
Step 6: Shikimate 3-phosphate <=> 5-O-(1-Carboxyvinyl)-3-phosphoshikimate. Phosphoenolpyruvate + Shikimate 3-phosphate <=> Orthophosphate + 5-O-(1-Carboxyvinyl)-3-phosphoshikimate (R03460, EC 2.5.1.19). Catalysed by 3-phosphoshikimate 1-carboxyvinyltransferase: Balat_0974.
Step 7: 5-O-(1-Carboxyvinyl)-3-phosphoshikimate <=> Chorismate. 5-O-(1-Carboxyvinyl)-3-phosphoshikimate <=> Chorismate + Orthophosphate (R01714, EC 4.2.3.5). Catalysed by chorismate synthase: Balat_0935.

Ornithine-ammonia cycle (module M00978, partly present)
Step 1: Ammonia <=> L-Glutamine. ATP + L-Glutamate + Ammonia <=> ADP + Orthophosphate + L-Glutamine (R00253, EC 6.3.1.2). Catalysed by glutamine synthetase: Balat_0698, Balat_1218.
Step 2: L-Glutamine <=> Carbamoyl phosphate. 2 ATP + L-Glutamine + HCO3- + H2O <=> 2 ADP + Orthophosphate + L-Glutamate + Carbamoyl phosphate (R00575, EC 6.3.5.5). Catalysed by carbamoyl-phosphate synthase large subunit: Balat_0626; carbamoyl-phosphate synthase small subunit: Balat_0625.
Step 3: Carbamoyl phosphate <=> L-Citrulline. Carbamoyl phosphate + L-Ornithine <=> Orthophosphate + L-Citrulline (R01398, EC 2.1.3.3). Catalysed by ornithine carbamoyltransferase: Balat_0723.
Step 4: L-Citrulline <=> N-(L-Arginino)succinate. ATP + L-Citrulline + L-Aspartate <=> AMP + Diphosphate + N-(L-Arginino)succinate (R01954, EC 6.3.4.5). Catalysed by argininosuccinate synthase: Balat_0725.
Step 5: N-(L-Arginino)succinate <=> L-Arginine. N-(L-Arginino)succinate <=> Fumarate + L-Arginine (R01086, EC 4.3.2.1). Catalysed by argininosuccinate lyase: Balat_0726.
Step 6: L-Arginine <=> CO2 + Ammonia. Reaction R13308. No gene is listed for this step.

Phenylalanine biosynthesis, chorismate => phenylpyruvate => phenylalanine (module M00024, partly present)
Step 1: Chorismate <=> Prephenate (R01715, EC 5.4.99.5). Catalysed by chorismate mutase: Balat_1467; chorismate mutase / prephenate dehydratase: Balat_1151.
Step 2: Prephenate <=> Phenylpyruvate. Prephenate <=> Phenylpyruvate + H2O + CO2 (R01373, EC 4.2.1.51). Catalysed by chorismate mutase / prephenate dehydratase: Balat_1151.
Step 3: Phenylpyruvate <=> L-Phenylalanine. L-Phenylalanine + 2-Oxoglutarate <=> Phenylpyruvate + L-Glutamate (R00694, EC 2.6.1.1, 2.6.1.9). Catalysed by aspartate aminotransferase: Balat_0306; histidinol-phosphate aminotransferase: Balat_1224; aspartate aminotransferase: Balat_0255.

C10-C20 isoprenoid biosynthesis, bacteria (module M00364, partly present)
Step 1: Dimethylallyl diphosphate + Isopentenyl diphosphate <=> Geranyl diphosphate. Dimethylallyl diphosphate + Isopentenyl diphosphate <=> Diphosphate + Geranyl diphosphate (R01658, EC 2.5.1.1). Catalysed by geranylgeranyl diphosphate synthase, type I: Balat_1105.
Step 2: Geranyl diphosphate + Isopentenyl diphosphate <=> trans,trans-Farnesyl diphosphate. Geranyl diphosphate + Isopentenyl diphosphate <=> Diphosphate + trans,trans-Farnesyl diphosphate (R02003, EC 2.5.1.10). Catalysed by geranylgeranyl diphosphate synthase, type I: Balat_1105.
Step 3: trans,trans-Farnesyl diphosphate + Isopentenyl diphosphate <=> Geranylgeranyl diphosphate. trans,trans-Farnesyl diphosphate + Isopentenyl diphosphate <=> Diphosphate + Geranylgeranyl diphosphate (R02061, EC 2.5.1.29). Catalysed by geranylgeranyl diphosphate synthase, type I: Balat_1105.

Trehalose biosynthesis, D-glucose-1P => trehalose (module M00565, partly present)
Step 1: D-Glucose 1-phosphate <=> ADP-glucose. ATP + D-Glucose 1-phosphate <=> Diphosphate + ADP-glucose (R00948, EC 2.7.7.27). Catalysed by glucose-1-phosphate adenylyltransferase: glgC (Balat_0913).
Step 2: ADP-glucose <=> Amylose. Reaction R02421. No gene is listed for this step.
Step 3: Amylose <=> Starch (R02110, EC 2.4.1.18). Catalysed by 1,4-alpha-glucan branching enzyme: Balat_0995.
Step 4: Starch <=> Maltodextrin. Starch + n H2O <=> (n+1) Maltodextrin (R11261, EC 3.2.1.68). Catalysed by isoamylase: Balat_0376, Balat_0977.
Step 5: Maltodextrin <=> 1-alpha-D-[(1->4)-alpha-D-Glucosyl](n-1)-alpha-D-glucopyranoside. Reaction R01824. No gene is listed for this step.
Step 6: 1-alpha-D-[(1->4)-alpha-D-Glucosyl](n-1)-alpha-D-glucopyranoside <=> alpha,alpha-Trehalose. Reaction R11256. No gene is listed for this step.

Further reactions
* L-Glutamate <=> L-Glutamyl-tRNA(Glu). tRNA(Glu) + L-Glutamate + ATP <=> L-Glutamyl-tRNA(Glu) + Diphosphate + AMP (R05578, EC 6.1.1.17). Catalysed by glutamyl-tRNA synthetase: gltX (Balat_0236).
* 2-Phosphoglycolate <=> Glycolate. 2-Phosphoglycolate + H2O <=> Glycolate + Orthophosphate (R01334, EC 3.1.3.18). Catalysed by phosphoglycolate phosphatase: Balat_0803.
* Glycine <=> Ammonia. Glycine + Tetrahydrofolate + NAD+ <=> 5,10-Methylenetetrahydrofolate + Ammonia + CO2 + NADH + H+ (R01221, EC 1.4.1.27). Catalysed by dihydrolipoyl dehydrogenase: Balat_0700; glycine cleavage system H protein: Balat_1365.
* Riboflavin <=> FMN. ATP + Riboflavin <=> ADP + FMN (R00549, EC 2.7.1.26). Catalysed by riboflavin kinase / FMN adenylyltransferase: Balat_0417.
* FMN <=> FAD. ATP + FMN <=> Diphosphate + FAD (R00161, EC 2.7.7.2). Catalysed by riboflavin kinase / FMN adenylyltransferase: Balat_0417.
* 1,4-Dihydroxy-2-naphthoate + all-trans-Polyprenyl diphosphate <=> Demethylmenaquinol. all-trans-Polyprenyl diphosphate + 1,4-Dihydroxy-2-naphthoate <=> Demethylmenaquinol + Diphosphate + CO2 (R10757, EC 2.5.1.74). Catalysed by 1,4-dihydroxy-2-naphthoate polyprenyltransferase: Balat_0445.
* D-Fructose 6-phosphate <=> D-Mannose 6-phosphate. D-Mannose 6-phosphate <=> D-Fructose 6-phosphate (R00772, EC 5.3.1.8). Catalysed by mannose-6-phosphate isomerase: Balat_0448.
* D-Mannose 1-phosphate <=> GDP-mannose. GTP + D-Mannose 1-phosphate <=> Diphosphate + GDP-mannose (R00885, EC 2.7.7.13). Catalysed by mannose-1-phosphate guanylyltransferase: Balat_0292.
* Indoleglycerol phosphate <=> Indole. Indoleglycerol phosphate <=> Indole + D-Glyceraldehyde 3-phosphate (R02340, EC 4.2.1.20). Catalysed by tryptophan synthase alpha chain: trpA (Balat_0789); tryptophan synthase beta chain: Balat_0788.
* L-Methionine <=> S-Adenosyl-L-methionine. Orthophosphate + Diphosphate + S-Adenosyl-L-methionine <=> ATP + L-Methionine + H2O (R00177, EC 2.5.1.6). Catalysed by S-adenosylmethionine synthetase: Balat_0631.
* Acetyl-CoA + Oxaloacetate <=> Citrate. Citrate + CoA <=> Acetyl-CoA + H2O + Oxaloacetate (R00351, EC 2.3.3.1). Catalysed by citrate synthase: Balat_0538.
* Citrate <=> cis-Aconitate. Citrate <=> cis-Aconitate + H2O (R01325, EC 4.2.1.3). Catalysed by aconitate hydratase A / 2-methylisocitrate dehydratase: Balat_1134.
* cis-Aconitate <=> Isocitrate. Isocitrate <=> cis-Aconitate + H2O (R01900, EC 4.2.1.3). Catalysed by aconitate hydratase A / 2-methylisocitrate dehydratase: Balat_1134.
* Chorismate <=> Anthranilate. Chorismate + Ammonia <=> Anthranilate + Pyruvate + H2O (R00985, EC 4.1.3.27). Catalysed by anthranilate synthase component I: Balat_0784.
* Chorismate <=> Anthranilate. Chorismate + L-Glutamine <=> Anthranilate + Pyruvate + L-Glutamate (R00986, EC 4.1.3.27). Catalysed by anthranilate synthase component I: Balat_0784.
* Anthranilate <=> N-(5-Phospho-D-ribosyl)anthranilate. N-(5-Phospho-D-ribosyl)anthranilate + Diphosphate <=> Anthranilate + 5-Phospho-alpha-D-ribose 1-diphosphate (R01073, EC 2.4.2.18). Catalysed by anthranilate phosphoribosyltransferase: trpD (Balat_1109).
* N-(5-Phospho-D-ribosyl)anthranilate <=> 1-(2-Carboxyphenylamino)-1-deoxy-D-ribulose 5-phosphate (R03509, EC 5.3.1.24). Catalysed by phosphoribosyl isomerase A: Balat_1220.
* Indoleglycerol phosphate <=> L-Tryptophan. L-Serine + Indoleglycerol phosphate <=> L-Tryptophan + D-Glyceraldehyde 3-phosphate + H2O (R02722, EC 4.2.1.20). Catalysed by tryptophan synthase alpha chain: trpA; tryptophan synthase beta chain: Balat_0788.
* 2-Dehydropantoate <=> (R)-Pantoate. (R)-Pantoate + NADP+ <=> 2-Dehydropantoate + NADPH + H+ (R02472, EC 1.1.1.169). Catalysed by 2-dehydropantoate 2-reductase: Balat_1274.
* L-Arogenate <=> L-Phenylalanine. L-Arogenate <=> L-Phenylalanine + H2O + CO2 (R00691, EC 4.2.1.51). Catalysed by chorismate mutase / prephenate dehydratase: Balat_1151.
* L-Glutamate + L-Cysteine => gamma-L-Glutamyl-L-cysteine. ATP + L-Glutamate + L-Cysteine <=> ADP + Orthophosphate + gamma-L-Glutamyl-L-cysteine (R00894, EC 6.3.2.2). Catalysed by glutamate---cysteine ligase: Balat_1309.
* trans,trans-Farnesyl diphosphate <=> di-trans,poly-cis-Undecaprenyl diphosphate. trans,trans-Farnesyl diphosphate + 8 Isopentenyl diphosphate <=> di-trans,poly-cis-Undecaprenyl diphosphate + 8 Diphosphate (R06447, EC 2.5.1.31). Catalysed by undecaprenyl diphosphate synthase: Balat_1246.
* Acetyl-CoA <=> Malonyl-CoA. ATP + Acetyl-CoA + HCO3- <=> ADP + Orthophosphate + Malonyl-CoA (R00742, EC 6.4.1.2). Catalysed by acetyl-CoA/propionyl-CoA/long-chain acyl-CoA carboxylase, biotin carboxylase, biotin carboxyl carrier protein: Balat_0141, Balat_0315.
* cis-beta-D-Glucosyl-2-hydroxycinnamate <=> cis-2-Hydroxycinnamate. cis-beta-D-Glucosyl-2-hydroxycinnamate + H2O <=> cis-2-Hydroxycinnamate + D-Glucose (R04998, EC 3.2.1.21). Catalysed by beta-glucosidase: Balat_0049, Balat_1551; beta-glucosidase: Balat_0151.
* L-Aspartate <=> Oxaloacetate. L-Aspartate + 2-Oxoglutarate <=> Oxaloacetate + L-Glutamate (R00355, EC 2.6.1.1). Catalysed by aspartate aminotransferase: Balat_0306; aspartate aminotransferase: Balat_0255.
* Pyruvate <=> Phosphoenolpyruvate. ATP + Pyruvate <=> ADP + Phosphoenolpyruvate (R00200, EC 2.7.1.40). Catalysed by pyruvate kinase: Balat_0984.
* Pyruvate <=> Acetyl-CoA. Pyruvate + CoA + NAD+ <=> Acetyl-CoA + CO2 + NADH + H+ (R00209, EC 1.2.1.104). Catalysed by dihydrolipoyl dehydrogenase: Balat_0700.
